unknown_taxon_SEED_model (freiburgermsu/CommScores): Peptidoglycan biosynthesis
Organism: an organism or community that the file does not name
7 reactions and 12 genes.
The model file names no subsystems; reactions are grouped by the subsystem or pathway that their identifiers have in BiGG, VMH, KEGG or MetaCyc, so a group may be only a fragment of its pathway.

- ATP + Ala-Ala + UDP-N-acetylmuramoyl-L-alanyl-gamma-D-glutamyl-L-lysine → ADP + Phosphate + H+ + UDPMurAc(oyl-L-Ala-D-gamma-Glu-L-Lys-D-Ala-D-Ala) in the cytosol. UDP-N-acetylmuramoyl-L-alanyl-D-glutamyl-L-lysine:alanyl-D-alanine (EC 6.3.2.10), encoded by PH_S13_assembly.RAST.CDS.4624 or PH_S13_assembly.RAST.CDS.4624_mRNA.
- Undecaprenylphosphate + UDPMurAc(oyl-L-Ala-D-gamma-Glu-L-Lys-D-Ala-D-Ala) ⇌ UMP + MurAc(oyl-L-Ala-D-gamma-Glu-L-Lys-D-Ala-D-Ala)-diphospho- undecaprenol in the cytosol. UDPMurAcoyl L Ala D gamma Glu L Lys D Ala D Ala undecaprenyl phosphate phospho N acetylmuramoyl pentapeptide transferase (EC 2.7.8.13), encoded by PH_S13_assembly.RAST.CDS.4625 or PH_S13_assembly.RAST.CDS.4625_mRNA.
- Undecaprenylphosphate + UDP-N-acetylmuramoyl-L-alanyl-D-glutamyl-6-carboxy-L-lysyl-D-alanyl- D-alanine ⇌ UMP + Undecaprenyl-diphospho-N-acetylmuramoyl-L-alanyl-D-glutamyl-meso-2-6-diaminopimeloyl-D-alanyl-D-alanine in the cytosol. UDP N acetylmuramoyl L alanyl gamma D glutamyl meso 2 6 diaminopimeloyl D alanyl D alanine undecaprenyl phosphate phospho N acetylmuramoyl pentapeptide transferase (EC 2.7.8.13), encoded by PH_S13_assembly.RAST.CDS.4625 or PH_S13_assembly.RAST.CDS.4625_mRNA.
- UDP-N-acetylglucosamine + Undecaprenyl-diphospho-N-acetylmuramoyl-L-alanyl-D-glutamyl-meso-2-6-diaminopimeloyl-D-alanyl-D-alanine ⇌ UDP + Undecaprenyl-diphospho-N-acetylmuramoyl--N-acetylglucosamine-L-ala-D-glu-meso-2-6-diaminopimeloyl-D-ala-D-ala in the cytosol. UDP N acetyl D glucosamine undecaprenyl diphospho N acetylmuramoyl L alanyl gamma D glutamyl meso 2 6 diaminopimeloyl D alanyl D alanine 4 beta N acetylglucosaminlytransferase (EC 2.4.1.227), encoded by PH_S13_assembly.RAST.CDS.4628 or PH_S13_assembly.RAST.CDS.4628_mRNA.
- UDP-N-acetylglucosamine + MurAc(oyl-L-Ala-D-gamma-Glu-L-Lys-D-Ala-D-Ala)-diphospho- undecaprenol ⇌ UDP + Undecaprenyl-diphospho-N-acetylmuramoyl-(N-acetylglucosamine)-L-alanyl-gamma-D-glutamyl-L-lysyl-D-alanyl-D-alanine in the cytosol. UDP N acetyl D glucosamine N acetyl alpha D muramyloyl L Ala gamma D Glu L Lys D Ala D Ala diphosphoundecaprenol 4 beta N acetylglucosaminlytransferase (EC 2.4.1.227), encoded by PH_S13_assembly.RAST.CDS.4628 or PH_S13_assembly.RAST.CDS.4628_mRNA.
- ATP + NH3 + Undecaprenyl-diphospho-N-acetylmuramoyl-(N-acetylglucosamine)-L-alanyl-gamma-D-glutamyl-L-lysyl-D-alanyl-D-alanine → ADP + Phosphate + H+ + Undecaprenyl-diphospho-N-acetylmuramoyl-(N-acetylglucosamine)-L-alanyl-D-isoglutaminyl-L-lysyl-D-alanyl-D-alanine in the cytosol. Undecaprenyl diphospho N acetylmuramoyl N acetylglucosamine L alanyl gamma D glutamyl L lysyl D alanyl D alanine ammonia ligase ADP forming (EC 6.3.5.-), encoded by PH_S13_assembly.RAST.CDS.1463 or PH_S13_assembly.RAST.CDS.1463_mRNA.
- H2O + Bactoprenyl diphosphate → Phosphate + 2 H+ + Undecaprenylphosphate in the cytosol. Undecaprenyl-diphosphate phosphohydrolase (EC 3.6.1.27), encoded by PH_S13_assembly.RAST.CDS.3089 or PH_S13_assembly.RAST.CDS.3089_mRNA or PH_S13_assembly.RAST.CDS.613 or PH_S13_assembly.RAST.CDS.613_mRNA.

Genes: PH_S13_assembly.RAST.CDS.4628, PH_S13_assembly.RAST.CDS.4628_mRNA, PH_S13_assembly.RAST.CDS.4625, PH_S13_assembly.RAST.CDS.4625_mRNA, PH_S13_assembly.RAST.CDS.1463, PH_S13_assembly.RAST.CDS.1463_mRNA, PH_S13_assembly.RAST.CDS.4624, PH_S13_assembly.RAST.CDS.4624_mRNA, PH_S13_assembly.RAST.CDS.3089, PH_S13_assembly.RAST.CDS.3089_mRNA, PH_S13_assembly.RAST.CDS.613, PH_S13_assembly.RAST.CDS.613_mRNA